# Cardiolipin Biosynthesis CL(12:0/14:1(11Z)/18:1(9Z)/28:1(9Z)) (PW006525)

Organism: Saccharomyces cerevisiae S288C
Source: YMDB

## Reactions of these enzymes among the pathway's metabolites
1. PA(12:0/14:1(11Z)) + Hydrogen Ion + Cytidine triphosphate => Pyrophosphate + CDP-DG(12:0/14:1(11Z)); enzyme: Phosphatidate cytidylyltransferase (CDS1), Phosphatidate cytidylyltransferase, mitochondrial (TAM41)
2. CDP-DG(12:0/14:1(11Z)) + Glycerol 3-phosphate => PGP(16:0/16:0) + Hydrogen Ion + Cytidine monophosphate; enzyme: CDP-diacylglycerol--glycerol-3-phosphate 3-phosphatidyltransferase (PGS1)
3. PGP(16:0/16:0) + water => phosphate + PG(16:0/16:0); enzyme: Phosphatidylglycerophosphatase GEP4, mitochondrial (GEP4)
4. PG(16:0/16:0) + CDP-DG(18:1(9Z)/28:1(9Z)) => Cytidine monophosphate + Hydrogen Ion + CL(12:0/14:1(11Z)/18:1(9Z)/28:1(9Z)); enzyme: Cardiolipin synthase (CRD1)
5. CL(12:0/14:1(11Z)/18:1(9Z)/28:1(9Z)) => 1-MLCL(0:0/16:0/16:0/16:0); enzyme: Cld1p (N1P9W4)
6. 2-MLCL(16:0/16:0/16:0/0:0) => CL(12:0/14:1(11Z)/18:1(9Z)/28:1(9Z)); enzyme: Taz1p (N1NWI7)

## Proteins
Probable 1-acyl-sn-glycerol-3-phosphate acyltransferase (SLC1, YDL052C, P33333); Glycerol-3-phosphate O-acyltransferase 1 (GPT1, YBL011W, P32784); Glycerol-3-phosphate O-acyltransferase 2 (GPT2, YKR067W, P36148); Lysophospholipid acyltransferase (ALE1, YOR175C, Q08548); CDP-diacylglycerol--glycerol-3-phosphate 3-phosphatidyltransferase (PGS1, YCL004W, P25578); Phosphatidate cytidylyltransferase (CDS1, YBR029C, P38221); Cardiolipin synthase (CRD1, YDL142C, Q07560); Lipase 5 (TGL5, YOR081C, Q12043); Lipase 4 (TGL4, YKR089C, P36165); Phosphatidylglycerophosphatase GEP4, mitochondrial (GEP4, YHR100C, P38812); Taz1p (N1NWI7); Cld1p (N1P9W4); Mitochondrial distribution and morphology protein 35 (MDM35, YKL053C-A, O60200); Mitochondrial distribution and morphology protein 10 (MDM10, YAL010C, P18409); Maintenance of mitochondrial morphology protein 1 (MMM1, YLL006W, P41800); Mitochondrial distribution and morphology protein 34 (MDM34, YGL219C, P53083); Phosphatidate cytidylyltransferase, mitochondrial (TAM41, YGR046W, P53230); Protein UPS1, mitochondrial (UPS1, YLR193C, Q05776); Lysophosphatidic acid:oleoyl-CoA acyltransferase 1 (LOA1, YPR139C, Q06508); Mitochondrial distribution and morphology protein 12 (MDM12, YOL009C, Q92328)

## Metabolites
Coenzyme A; Glycerol 3-phosphate; Pyrophosphate; LPA(16:0/0:0); Cytidine triphosphate; Palmityl-CoA; Dihydroxyacetone phosphate; Cytidine monophosphate; NADPH; NADP; hexadec-2-enoyl-CoA; palmitoyl-CoA; hydron; water; phosphate; PA(16:0/16:1(9Z)); CL(12:0/14:1(11Z)/18:1(9Z)/28:1(9Z)); 1-MLCL(0:0/16:0/16:0/16:0); 2-MLCL(16:0/16:0/16:0/0:0); CDP-DG(12:0/14:1(11Z)); CDP-DG(18:1(9Z)/28:1(9Z)); PA(12:0/14:1(11Z)); PGP(16:0/16:0); PG(16:0/16:0); Glycerone phosphate